Pathway: Biosynthesis of cofactors - Mycolicibacterium holsaticum
KEGG pathway mhol01240
Organism: Mycolicibacterium holsaticum (Prokaryotes > Bacteria > Actinomycetota > Mycolicibacterium)
Genes are placed on KEGG's reference pathway by orthology. The organism may not use every step.
Only part of this genome's gene assignments is listed here.
Class: Pathway map

## Adenine ribonucleotide biosynthesis, IMP => ADP,ATP (module M00049, complete in this genome)
Step 1: IMP => N6-(1,2-Dicarboxyethyl)-AMP. GTP + IMP + L-Aspartate <=> GDP + Orthophosphate + N6-(1,2-Dicarboxyethyl)-AMP (R01135, EC 6.3.4.4). Catalysed by adenylosuccinate synthase: K3U96_23820.
Step 2: N6-(1,2-Dicarboxyethyl)-AMP => AMP. N6-(1,2-Dicarboxyethyl)-AMP <=> Fumarate + AMP (R01083, EC 4.3.2.2). Catalysed by adenylosuccinate lyase: purB (K3U96_03815).
Step 3: AMP => ADP. ATP + AMP <=> 2 ADP (R00127, EC 2.7.4.3). Catalysed by adenylate kinase: K3U96_20940.
Step 4: ADP => ATP. ATP + NDP <=> ADP + Nucleoside triphosphate (R00331, EC 2.7.4.6). Catalysed by nucleoside-diphosphate kinase: ndk (K3U96_09380).

## Coenzyme A biosynthesis, pantothenate => CoA (module M00120, complete in this genome)
Step 1: Pantothenate => D-4'-Phosphopantothenate. ATP + Pantothenate <=> ADP + D-4'-Phosphopantothenate (R03018, EC 2.7.1.33). Catalysed by type I pantothenate kinase: coaA (K3U96_05890).
Step 2: D-4'-Phosphopantothenate => (R)-4'-Phosphopantothenoyl-L-cysteine. CTP + D-4'-Phosphopantothenate + L-Cysteine <=> CMP + Diphosphate + (R)-4'-Phosphopantothenoyl-L-cysteine (R04231, EC 6.3.2.5). Catalysed by phosphopantothenoylcysteine decarboxylase / phosphopantothenate---cysteine ligase: coaBC (K3U96_14465).
Step 3: (R)-4'-Phosphopantothenoyl-L-cysteine => Pantetheine 4'-phosphate. (R)-4'-Phosphopantothenoyl-L-cysteine <=> Pantetheine 4'-phosphate + CO2 (R03269, EC 4.1.1.36). Catalysed by phosphopantothenoylcysteine decarboxylase / phosphopantothenate---cysteine ligase: coaBC.
Step 4: Pantetheine 4'-phosphate => Dephospho-CoA. ATP + Pantetheine 4'-phosphate <=> Diphosphate + Dephospho-CoA (R03035, EC 2.7.7.3). Catalysed by pantetheine-phosphate adenylyltransferase: coaD (K3U96_17065).
Step 5: Dephospho-CoA => CoA. Reaction R00130.

## Lipoic acid biosynthesis, plants and bacteria, octanoyl-ACP => dihydrolipoyl-E2/H (module M00881, complete in this genome)
Step 1: Octanoyl-[acp] => [Lipoyl-carrier protein E2]-N6-octanoyl-L-lysine. Octanoyl-[acp] + Lipoyl-carrier protein E2 <=> [Lipoyl-carrier protein E2]-N6-octanoyl-L-lysine + Acyl-carrier protein (R12427, EC 2.3.1.181). Catalysed by lipoyl(octanoyl) transferase: lipB (K3U96_10955).
Step 2: [Lipoyl-carrier protein E2]-N6-octanoyl-L-lysine => Enzyme N6-(dihydrolipoyl)lysine. [Lipoyl-carrier protein E2]-N6-octanoyl-L-lysine + [Fe-S] cluster scaffold protein carrying a [4Fe-4S]2+ cluster + 2 S-Adenosyl-L-methionine + 2 Reduced [2Fe-2S] ferredoxin + 8 H+ <=> Enzyme N6-(dihydrolipoyl)lysine + [Fe-S] cluster scaffold protein + 2 Hydrogen sulfide + 4 Fe2+ + 2 L-Methionine + 2 5'-Deoxyadenosine + 2 Oxidized [2Fe-2S] ferredoxin (R12423, EC 2.8.1.8). Catalysed by lipoyl synthase: lipA (K3U96_10950).
Step 3: From the substrate of step 1: Octanoyl-[acp] => [Glycine cleavage system H]-N6-octanoyl-L-lysine. Octanoyl-[acp] + Glycine cleavage system H <=> [Glycine cleavage system H]-N6-octanoyl-L-lysine + Acyl-carrier protein (R12428, EC 2.3.1.181). Catalysed by lipoyl(octanoyl) transferase: lipB.
Step 4: [Glycine cleavage system H]-N6-octanoyl-L-lysine => Dihydrolipoylprotein. [Glycine cleavage system H]-N6-octanoyl-L-lysine + [Fe-S] cluster scaffold protein carrying a [4Fe-4S]2+ cluster + 2 S-Adenosyl-L-methionine + 2 Reduced [2Fe-2S] ferredoxin + 8 H+ <=> Dihydrolipoylprotein + [Fe-S] cluster scaffold protein + 2 Hydrogen sulfide + 4 Fe2+ + 2 L-Methionine + 2 5'-Deoxyadenosine + 2 Oxidized [2Fe-2S] ferredoxin (R12424, EC 2.8.1.8). Catalysed by lipoyl synthase: lipA.

## Pantothenate biosynthesis, valine/L-aspartate => pantothenate (module M00119, complete in this genome)
Step 1: L-Valine <=> 3-Methyl-2-oxobutanoic acid. Reaction R01214.
Step 2: 3-Methyl-2-oxobutanoic acid => 2-Dehydropantoate. 5,10-Methylenetetrahydrofolate + 3-Methyl-2-oxobutanoic acid + H2O <=> Tetrahydrofolate + 2-Dehydropantoate (R01226, EC 2.1.2.11). Catalysed by 3-methyl-2-oxobutanoate hydroxymethyltransferase: panB (K3U96_10850).
Step 3: 2-Dehydropantoate => (R)-Pantoate. Reaction R02472.
Step 4: New starting compound: L-Aspartate => beta-Alanine. L-Aspartate <=> beta-Alanine + CO2 (R00489, EC 4.1.1.11). Catalysed by aspartate 1-decarboxylase: K3U96_02870.
Step 5: (R)-Pantoate + beta-Alanine => Pantothenate. ATP + (R)-Pantoate + beta-Alanine <=> AMP + Diphosphate + Pantothenate (R02473, EC 6.3.2.1). Catalysed by pantoate--beta-alanine ligase: panC (K3U96_02865).

## Siroheme biosynthesis, glutamyl-tRNA => siroheme (module M00846, partly present)
Step 1: L-Glutamyl-tRNA(Glu) => (S)-4-Amino-5-oxopentanoate. Reaction R04109.
Step 2: (S)-4-Amino-5-oxopentanoate => 5-Aminolevulinate. 5-Aminolevulinate <=> (S)-4-Amino-5-oxopentanoate (R02272, EC 5.4.3.8). Catalysed by glutamate-1-semialdehyde 2,1-aminomutase: hemL (K3U96_22970).
Step 3: 5-Aminolevulinate => Porphobilinogen. 2 5-Aminolevulinate <=> Porphobilinogen + 2 H2O (R00036, EC 4.2.1.24). Catalysed by porphobilinogen synthase: hemB (K3U96_23050).
Step 4: Porphobilinogen => Hydroxymethylbilane. 4 Porphobilinogen + H2O <=> Hydroxymethylbilane + 4 Ammonia (R00084, EC 2.5.1.61). Catalysed by hydroxymethylbilane synthase: hemC (K3U96_23060).
Step 5: Hydroxymethylbilane => Uroporphyrinogen III. Reaction R03165.
Step 6: Uroporphyrinogen III => Precorrin 2. 2 S-Adenosyl-L-methionine + Uroporphyrinogen III <=> 2 S-Adenosyl-L-homocysteine + Precorrin 2 (R03194, EC 2.1.1.107). Catalysed by uroporphyrin-III C-methyltransferase / precorrin-2 dehydrogenase / sirohydrochlorin ferrochelatase: cobA (K3U96_16255).
Step 7: Precorrin 2 => Sirohydrochlorin. Precorrin 2 + NAD+ <=> Sirohydrochlorin + NADH + H+ (R03947, EC 1.3.1.76). Catalysed by uroporphyrin-III C-methyltransferase / precorrin-2 dehydrogenase / sirohydrochlorin ferrochelatase: cobA.
Step 8: Sirohydrochlorin => Siroheme. Siroheme + 2 H+ <=> Fe2+ + Sirohydrochlorin (R02864, EC 4.99.1.4). Catalysed by uroporphyrin-III C-methyltransferase / precorrin-2 dehydrogenase / sirohydrochlorin ferrochelatase: cobA.

## Heme biosynthesis, plants and bacteria, glutamate => heme (module M00121, partly present)
Step 1: L-Glutamate => L-Glutamyl-tRNA(Glu). tRNA(Glu) + L-Glutamate + ATP <=> L-Glutamyl-tRNA(Glu) + Diphosphate + AMP (R05578, EC 6.1.1.17). Catalysed by glutamyl-tRNA synthetase: gluQRS (K3U96_01945), gltX (K3U96_17225).
Step 2: L-Glutamyl-tRNA(Glu) => (S)-4-Amino-5-oxopentanoate. Reaction R04109.
Step 3: (S)-4-Amino-5-oxopentanoate => 5-Aminolevulinate. Reaction R02272 (hemL), as in step 2 of module M00846.
Step 4: 5-Aminolevulinate => Porphobilinogen. Reaction R00036 (hemB), as in step 3 of module M00846.
Step 5: Porphobilinogen => Hydroxymethylbilane. Reaction R00084 (hemC), as in step 4 of module M00846.
Step 6: Hydroxymethylbilane => Uroporphyrinogen III. Reaction R03165.
Step 7: Uroporphyrinogen III => Coproporphyrinogen III. Uroporphyrinogen III <=> Coproporphyrinogen III + 4 CO2 (R03197, EC 4.1.1.37). Catalysed by uroporphyrinogen decarboxylase: hemE (K3U96_15400).
Step 8: Coproporphyrinogen III => Protoporphyrinogen IX. Reaction R03220 or R06895.
Step 9: Protoporphyrinogen IX => Protoporphyrin. Reaction R03222 or R09489 or R12605.
Step 10: Protoporphyrin => Heme. Reaction R00310.

## Pyrimidine ribonucleotide biosynthesis, UMP => UDP/UTP,CDP/CTP (module M00052, partly present)
Step 1: UMP <=> UDP. ATP + UMP <=> ADP + UDP (R00158, EC 2.7.4.22). Catalysed by uridylate kinase: pyrH (K3U96_16645).
Step 2: UDP <=> UTP. ATP + UDP <=> ADP + UTP (R00156, EC 2.7.4.6). Catalysed by nucleoside-diphosphate kinase: ndk.
Step 3: UTP => CTP. Reaction R00571 or R00573.
Step 4: CTP <=> CDP. ATP + CDP <=> ADP + CTP (R00570, EC 2.7.4.6). Catalysed by nucleoside-diphosphate kinase: ndk.

## NAD biosynthesis, aspartate => quinolinate => NAD (module M00115, partly present)
Step 1: L-Aspartate => Iminoaspartate. Reaction R00481 or R07410 or R07407.
Step 2: Iminoaspartate => Quinolinate. Quinolinate + 2 H2O + Orthophosphate <=> Iminoaspartate + Glycerone phosphate (R04292, EC 2.5.1.72). Catalysed by quinolinate synthase: nadA (K3U96_13835).
Step 3: Quinolinate => Nicotinate D-ribonucleotide. Nicotinate D-ribonucleotide + Diphosphate + CO2 <=> Quinolinate + 5-Phospho-alpha-D-ribose 1-diphosphate (R03348, EC 2.4.2.19). Catalysed by nicotinate-nucleotide pyrophosphorylase (carboxylating): nadC (K3U96_13825).
Step 4: Nicotinate D-ribonucleotide => Deamino-NAD+. ATP + Nicotinate D-ribonucleotide <=> Diphosphate + Deamino-NAD+ (R03005, EC 2.7.7.18). Catalysed by nicotinate-nucleotide adenylyltransferase: nadD (K3U96_09470).
Step 5: Deamino-NAD+ => NAD+. Reaction R00189 or R00257.

## Thiamine biosynthesis, archaea, AIR (+ NAD+) => TMP/TPP (module M00896, partly present)
Step 1: Glycine + NAD+ => ADP-5-ethyl-4-methylthiazole-2-carboxylate. Reaction R12026.
Step 2: ADP-5-ethyl-4-methylthiazole-2-carboxylate => 2-(2-Carboxy-4-methylthiazol-5-yl)ethyl phosphate. Reaction R10711.
Step 3: New starting compound: Aminoimidazole ribotide => 4-Amino-2-methyl-5-(phosphooxymethyl)pyrimidine. Aminoimidazole ribotide + S-Adenosyl-L-methionine <=> 4-Amino-2-methyl-5-(phosphooxymethyl)pyrimidine + 5'-Deoxyadenosine + L-Methionine + Formate + CO (R03472, EC 4.1.99.17). Catalysed by phosphomethylpyrimidine synthase: thiC (K3U96_23590).
Step 4: 4-Amino-2-methyl-5-(phosphooxymethyl)pyrimidine => 4-Amino-5-hydroxymethyl-2-methylpyrimidine diphosphate. ATP + 4-Amino-2-methyl-5-(phosphooxymethyl)pyrimidine <=> ADP + 4-Amino-5-hydroxymethyl-2-methylpyrimidine diphosphate (R04509, EC 2.7.4.7). Catalysed by hydroxymethylpyrimidine/phosphomethylpyrimidine kinase: thiD (K3U96_23595).
Step 5: 4-Amino-5-hydroxymethyl-2-methylpyrimidine diphosphate + 2-(2-Carboxy-4-methylthiazol-5-yl)ethyl phosphate => Thiamin monophosphate. 4-Amino-5-hydroxymethyl-2-methylpyrimidine diphosphate + 2-(2-Carboxy-4-methylthiazol-5-yl)ethyl phosphate <=> Thiamin monophosphate + Diphosphate + CO2 (R10712, EC 2.5.1.3). Catalysed by thiamine-phosphate pyrophosphorylase: thiE (K3U96_23670).
Step 6: Thiamin monophosphate => Thiamin diphosphate. Reaction R00617.

## Further reactions
* Cobalt-precorrin 4 => Cobalt-precorrin 5A. Cobalt-precorrin 4 + S-Adenosyl-L-methionine <=> Cobalt-precorrin 5A + S-Adenosyl-L-homocysteine (R05810, EC 2.1.1.271). Catalysed by precorrin-4/cobalt-precorrin-4 C11-methyltransferase: cobM (K3U96_11590).
* Cobalt-dihydro-precorrin 6 => Cobalt-precorrin 7. Cobalt-dihydro-precorrin 6 + S-Adenosyl-L-methionine <=> Cobalt-precorrin 7 + S-Adenosyl-L-homocysteine + CO2 (R07774, EC 2.1.1.196). Catalysed by precorrin-6B C5,15-methyltransferase / cobalt-precorrin-6B C5,C15-methyltransferase: cbiE (K3U96_11585).
* Cobalt-precorrin 7 => Cobalt-precorrin 8. Cobalt-precorrin 7 + S-Adenosyl-L-methionine <=> Cobalt-precorrin 8 + S-Adenosyl-L-homocysteine (R07775, EC 2.1.1.289). Catalysed by precorrin-6B C5,15-methyltransferase / cobalt-precorrin-6B C5,C15-methyltransferase: cbiE.
* Cobyrinate => Cob(II)yrinate a,c diamide. Cobyrinate + 2 L-Glutamine + 2 ATP + 2 H2O <=> Cob(II)yrinate a,c diamide + 2 L-Glutamate + 2 ADP + 2 Orthophosphate (R05815, EC 6.3.5.11). Catalysed by cobyrinic acid a,c-diamide synthase: K3U96_16260.
* Isochorismate => 2-Succinyl-5-enolpyruvyl-6-hydroxy-3-cyclohexene-1-carboxylate. Isochorismate + 2-Oxoglutarate <=> 2-Succinyl-5-enolpyruvyl-6-hydroxy-3-cyclohexene-1-carboxylate + CO2 (R08165, EC 2.2.1.9). Catalysed by 2-succinyl-5-enolpyruvyl-6-hydroxy-3-cyclohexene-1-carboxylate synthase: menD (K3U96_22690).
* 2-Succinylbenzoate => 2-Succinylbenzoyl-CoA. ATP + 2-Succinylbenzoate + CoA <=> AMP + Diphosphate + 2-Succinylbenzoyl-CoA (R04030, EC 6.2.1.26). Catalysed by o-succinylbenzoate---CoA ligase: menE (K3U96_22815).
* 2-Succinylbenzoyl-CoA => 1,4-Dihydroxy-2-naphthoyl-CoA. 2-Succinylbenzoyl-CoA <=> 1,4-Dihydroxy-2-naphthoyl-CoA + H2O (R07263, EC 4.1.3.36). Catalysed by naphthoate synthase: K3U96_22780.
* Precorrin 3A => Precorrin 3B. Precorrin 3A + Oxygen + NADH + H+ <=> Precorrin 3B + NAD+ + H2O (R05217, EC 1.14.13.83). Catalysed by precorrin-3B synthase: cobG (K3U96_11635).
* Precorrin 4 => Precorrin 5. S-Adenosyl-L-methionine + Precorrin 4 <=> S-Adenosyl-L-homocysteine + Precorrin 5 (R05181, EC 2.1.1.133). Catalysed by precorrin-4/cobalt-precorrin-4 C11-methyltransferase: cobM.
* Precorrin 5 => Precorrin 6X. Precorrin 6X + Acetate + S-Adenosyl-L-homocysteine <=> Precorrin 5 + S-Adenosyl-L-methionine + H2O (R05219, EC 2.1.1.152). Catalysed by precorrin-6A synthase: cobF (K3U96_04840).
* Precorrin 6Y => Precorrin 8X. 2 S-Adenosyl-L-methionine + Precorrin 6Y <=> 2 S-Adenosyl-L-homocysteine + Precorrin 8X + CO2 (R05149, EC 2.1.1.132). Catalysed by precorrin-6B C5,15-methyltransferase / cobalt-precorrin-6B C5,C15-methyltransferase: cbiE.
* Hydrogenobyrinate => Hydrogenobyrinate a,c diamide. Hydrogenobyrinate + 2 L-Glutamine + 2 ATP + 2 H2O <=> Hydrogenobyrinate a,c diamide + 2 Orthophosphate + 2 L-Glutamate + 2 ADP (R05224, EC 6.3.5.9). Catalysed by cobyrinic acid a,c-diamide synthase: K3U96_16260.
* Hydrogenobyrinate a,c diamide => Cob(II)yrinate a,c diamide. Hydrogenobyrinate a,c diamide + Cobalt ion + ATP + H2O <=> Cob(II)yrinate a,c diamide + Orthophosphate + ADP + H+ (R05227, EC 6.6.1.2). Catalysed by cobaltochelatase CobN: cobN (K3U96_11645).
* 3-Ketoglutaryl-[acp] methyl ester => 3-Hydroxyglutaryl-[acp] methyl ester. 3-Ketoglutaryl-[acp] methyl ester + NADPH + H+ <=> 3-Hydroxyglutaryl-[acp] methyl ester + NADP+ (R10116, EC 1.1.1.100). Catalysed by 3-oxoacyl-[acyl-carrier protein] reductase: K3U96_08060, K3U96_09655, fabG (K3U96_17985), K3U96_26185.
* 3-Ketopimeloyl-[acp] methyl ester => 3-Hydroxypimeloyl-[acp] methyl ester. 3-Ketopimeloyl-[acp] methyl ester + NADPH + H+ <=> 3-Hydroxypimeloyl-[acp] methyl ester + NADP+ (R10120, EC 1.1.1.100). Catalysed by 3-oxoacyl-[acyl-carrier protein] reductase: K3U96_08060, K3U96_09655, fabG, K3U96_26185.
* GTP => 2,5-Diamino-6-(5-phospho-D-ribosylamino)pyrimidin-4(3H)-one. GTP + 4 H2O <=> Formate + 2,5-Diamino-6-(5-phospho-D-ribosylamino)pyrimidin-4(3H)-one + 2 Orthophosphate (R00425, EC 3.5.4.25). Catalysed by 3,4-dihydroxy 2-butanone 4-phosphate synthase / GTP cyclohydrolase II: K3U96_06980, K3U96_20805.
* 2,5-Diamino-6-(5-phospho-D-ribosylamino)pyrimidin-4(3H)-one => 5-Amino-6-(5'-phosphoribosylamino)uracil. 2,5-Diamino-6-(5-phospho-D-ribosylamino)pyrimidin-4(3H)-one + H2O <=> 5-Amino-6-(5'-phosphoribosylamino)uracil + Ammonia (R03459, EC 3.5.4.26). Catalysed by diaminohydroxyphosphoribosylaminopyrimidine deaminase / 5-amino-6-(5-phosphoribosylamino)uracil reductase: ribD (K3U96_14410).
* 5-Amino-6-(5'-phosphoribosylamino)uracil => 5-Amino-6-(5'-phospho-D-ribitylamino)uracil. 5-Amino-6-(5'-phospho-D-ribitylamino)uracil + NADP+ <=> 5-Amino-6-(5'-phosphoribosylamino)uracil + NADPH + H+ (R03458, EC 1.1.1.193). Catalysed by diaminohydroxyphosphoribosylaminopyrimidine deaminase / 5-amino-6-(5-phosphoribosylamino)uracil reductase: ribD.
* D-Ribulose 5-phosphate => L-3,4-Dihydroxybutan-2-one 4-phosphate. D-Ribulose 5-phosphate <=> L-3,4-Dihydroxybutan-2-one 4-phosphate + Formate (R07281, EC 4.1.99.12). Catalysed by 3,4-dihydroxy 2-butanone 4-phosphate synthase / GTP cyclohydrolase II: K3U96_06980, K3U96_20805.
* 5-Amino-6-(1-D-ribitylamino)uracil + L-3,4-Dihydroxybutan-2-one 4-phosphate => 6,7-Dimethyl-8-(D-ribityl)lumazine. 5-Amino-6-(1-D-ribitylamino)uracil + L-3,4-Dihydroxybutan-2-one 4-phosphate <=> 6,7-Dimethyl-8-(D-ribityl)lumazine + 2 H2O + Orthophosphate (R04457, EC 2.5.1.78). Catalysed by 6,7-dimethyl-8-ribityllumazine synthase: ribH (K3U96_14365).
* Riboflavin => FMN. ATP + Riboflavin <=> ADP + FMN (R00549, EC 2.7.1.26). Catalysed by riboflavin kinase / FMN adenylyltransferase: K3U96_16095.
* FMN => FAD. ATP + FMN <=> Diphosphate + FAD (R00161, EC 2.7.7.2). Catalysed by riboflavin kinase / FMN adenylyltransferase: K3U96_16095.
* 4-Hydroxy-3-polyprenylbenzoate => 2-Polyprenylphenol. 2-Polyprenylphenol + CO2 <=> 4-Hydroxy-3-polyprenylbenzoate (R04985, EC 4.1.1.98). Catalysed by flavin prenyltransferase: K3U96_07245.
* Cob(II)yrinate a,c diamide => Adenosyl cobyrinate a,c diamide. 2 ATP + 2 Cob(II)yrinate a,c diamide + [Reduced NADPH---hemoprotein reductase] <=> 2 Triphosphate + 2 Adenosyl cobyrinate a,c diamide + [Oxidized NADPH---hemoprotein reductase] (R12184, EC 2.5.1.17). Catalysed by cob(I)alamin adenosyltransferase: cobO (K3U96_16265).
* Adenosyl cobyrinate a,c diamide => Adenosyl cobyrinate hexaamide. Adenosyl cobyrinate a,c diamide + 4 L-Glutamine + 4 ATP + 4 H2O <=> Adenosyl cobyrinate hexaamide + 4 L-Glutamate + 4 Orthophosphate + 4 ADP (R05225, EC 6.3.5.10). Catalysed by adenosylcobyric acid synthase: K3U96_16385.
* Dimethylbenzimidazole => N1-(5-Phospho-alpha-D-ribosyl)-5,6-dimethylbenzimidazole. Nicotinate D-ribonucleotide + Dimethylbenzimidazole <=> Nicotinate + N1-(5-Phospho-alpha-D-ribosyl)-5,6-dimethylbenzimidazole + H+ (R04148, EC 2.4.2.21). Catalysed by nicotinate-nucleotide--dimethylbenzimidazole phosphoribosyltransferase: cobT (K3U96_11005).
* N1-(5-Phospho-alpha-D-ribosyl)-5,6-dimethylbenzimidazole => alpha-Ribazole. N1-(5-Phospho-alpha-D-ribosyl)-5,6-dimethylbenzimidazole + H2O <=> alpha-Ribazole + Orthophosphate (R04594, EC 3.1.3.73). Catalysed by ribonuclease H / adenosylcobalamin/alpha-ribazole phosphatase: K3U96_10755.
* Glycine => Iminoglycine. Glycine + Oxygen <=> Iminoglycine + Hydrogen peroxide (R07463, EC 1.4.3.19). Catalysed by glycine oxidase: thiO (K3U96_23665).
* D-Fructose 6-phosphate => D-Mannose 6-phosphate. D-Mannose 6-phosphate <=> D-Fructose 6-phosphate (R00772, EC 5.3.1.8). Catalysed by mannose-6-phosphate isomerase: manA (K3U96_19355).
* 7,8-Dihydroneopterin => 6-(Hydroxymethyl)-7,8-dihydropterin. 7,8-Dihydroneopterin <=> Glycolaldehyde + 6-(Hydroxymethyl)-7,8-dihydropterin (R03504, EC 4.1.2.25). Catalysed by 7,8-dihydroneopterin aldolase/epimerase/oxygenase: folB (K3U96_02840).
* 6-(Hydroxymethyl)-7,8-dihydropterin => Dihydropteroate. 6-(Hydroxymethyl)-7,8-dihydropterin + 4-Aminobenzoate <=> Dihydropteroate + H2O (R03066, EC 2.5.1.15). Catalysed by dihydropteroate synthase: folP (K3U96_02835).
* 6-Hydroxymethyl-7,8-dihydropterin diphosphate => Dihydropteroate. 6-Hydroxymethyl-7,8-dihydropterin diphosphate + 4-Aminobenzoate <=> Diphosphate + Dihydropteroate (R03067, EC 2.5.1.15). Catalysed by dihydropteroate synthase: folP.
* 2-Oxo-3-hydroxy-4-phosphobutanoate <=> O-Phospho-4-hydroxy-L-threonine. O-Phospho-4-hydroxy-L-threonine + 2-Oxoglutarate <=> 2-Oxo-3-hydroxy-4-phosphobutanoate + L-Glutamate (R05085, EC 2.6.1.52). Catalysed by phosphoserine aminotransferase: serC (K3U96_04370).
* Pyridoxine phosphate => Pyridoxal phosphate. Pyridoxine phosphate + Oxygen <=> Hydrogen peroxide + Pyridoxal phosphate (R00278, EC 1.4.3.5). Catalysed by pyridoxamine 5'-phosphate oxidase: pdxH (K3U96_04415).
* L-Glutamine => Carbamoyl phosphate. 2 ATP + L-Glutamine + HCO3- + H2O <=> 2 ADP + Orthophosphate + L-Glutamate + Carbamoyl phosphate (R00575, EC 6.3.5.5). Catalysed by carbamoyl-phosphate synthase large subunit: carB (K3U96_14490); carbamoyl-phosphate synthase small subunit: carA (K3U96_14495).
* Orotate + 5-Phospho-alpha-D-ribose 1-diphosphate => Orotidine 5'-phosphate. Orotidine 5'-phosphate + Diphosphate <=> Orotate + 5-Phospho-alpha-D-ribose 1-diphosphate (R01870, EC 2.4.2.10). Catalysed by orotate phosphoribosyltransferase: pyrE (K3U96_01215).
* Orotidine 5'-phosphate => UMP. Orotidine 5'-phosphate <=> UMP + CO2 (R00965, EC 4.1.1.23). Catalysed by orotidine-5'-phosphate decarboxylase: pyrF (K3U96_14485).
* (2S)-2-Phospholactate => (2S)-Lactyl-2-diphospho-5'-guanosine. (2S)-2-Phospholactate + GTP <=> (2S)-Lactyl-2-diphospho-5'-guanosine + Diphosphate (R09397, EC 2.7.7.68). Catalysed by 2-phospho-L-lactate/phosphoenolpyruvate guanylyltransferase: cofC (K3U96_17180).
* (2S)-Lactyl-2-diphospho-5'-guanosine + 7,8-Didemethyl-8-hydroxy-5-deazariboflavin => Coenzyme F420-0. 7,8-Didemethyl-8-hydroxy-5-deazariboflavin + (2S)-Lactyl-2-diphospho-5'-guanosine <=> Coenzyme F420-0 + GMP (R09398, EC 2.7.8.28). Catalysed by LPPG:FO 2-phospho-L-lactate transferase: cofD (K3U96_19385).
* 7,8-Diaminononanoate => Dethiobiotin. ATP + 7,8-Diaminononanoate + CO2 <=> ADP + Orthophosphate + Dethiobiotin (R03182, EC 6.3.3.3). Catalysed by dethiobiotin synthetase: bioD (K3U96_13880).
* Dethiobiotin => Biotin. Dethiobiotin + Sulfur donor + 2 S-Adenosyl-L-methionine + 2 e- + 2 H+ <=> Biotin + 2 L-Methionine + 2 5'-Deoxyadenosine (R01078, EC 2.8.1.6). Catalysed by biotin synthase: bioB (K3U96_13860).
* GTP => (8S)-3',8-Cyclo-7,8-dihydroguanosine 5'-triphosphate. GTP + S-Adenosyl-L-methionine + Reduced acceptor <=> (8S)-3',8-Cyclo-7,8-dihydroguanosine 5'-triphosphate + 5'-Deoxyadenosine + L-Methionine + Acceptor (R09394, EC 4.1.99.22). Catalysed by GTP 3',8-cyclase: moaA (K3U96_04310).
* (8S)-3',8-Cyclo-7,8-dihydroguanosine 5'-triphosphate => Precursor Z. (8S)-3',8-Cyclo-7,8-dihydroguanosine 5'-triphosphate + H2O <=> Precursor Z + Diphosphate (R11372, EC 4.6.1.17). Catalysed by cyclic pyranopterin monophosphate synthase: moaC (K3U96_04285).
* 3-Aminopropanal => beta-Alanine. 3-Aminopropanal + NAD+ + H2O <=> beta-Alanine + NADH + H+ (R00904, EC 1.2.1.3). Catalysed by aldehyde dehydrogenase (NAD+): K3U96_03750, K3U96_04635, K3U96_08130, K3U96_08185, K3U96_08690, K3U96_10285, K3U96_13005, K3U96_16570, K3U96_16820, K3U96_17815, K3U96_24795, K3U96_24940, K3U96_25205, K3U96_25380, K3U96_26020, K3U96_26455.
* 8-Amino-7-(carboxyamino)nonanoate => Dethiobiotin. 8-Amino-7-(carboxyamino)nonanoate + ATP <=> Dethiobiotin + ADP + Orthophosphate (R12934, EC 6.3.3.3). Catalysed by dethiobiotin synthetase: bioD.
* L-Glutamate => gamma-L-Glutamyl-L-cysteine. ATP + L-Glutamate + L-Cysteine <=> ADP + Orthophosphate + gamma-L-Glutamyl-L-cysteine (R00894, EC 6.3.2.2). Catalysed by glutamate---cysteine ligase: egtA (K3U96_02210).
* D-Ribose 5-phosphate + D-Glyceraldehyde 3-phosphate + L-Glutamine => Pyridoxal phosphate. D-Ribose 5-phosphate + D-Glyceraldehyde 3-phosphate + L-Glutamine <=> Pyridoxal phosphate + L-Glutamate + 3 H2O + Orthophosphate (R10089, EC 4.3.3.6). Catalysed by pyridoxal 5'-phosphate synthase pdxS subunit: pdxS (K3U96_15145); pyridoxal 5'-phosphate synthase pdxT subunit: pdxT (K3U96_15135).
* 4-Amino-4-deoxychorismate => 4-Aminobenzoate. 4-Amino-4-deoxychorismate <=> 4-Aminobenzoate + Pyruvate (R05553, EC 4.1.3.38). Catalysed by 4-amino-4-deoxychorismate lyase: K3U96_03975.
* GTP => 7,8-Dihydroneopterin 3'-triphosphate. GTP + H2O <=> 7,8-Dihydroneopterin 3'-triphosphate + Formate (R00424, EC 3.5.4.16). Catalysed by GTP cyclohydrolase IA: folE (K3U96_01660), folE (K3U96_02830), folE (K3U96_07385).
* 4-Methyl-5-(2-phosphooxyethyl)thiazole + 4-Amino-5-hydroxymethyl-2-methylpyrimidine diphosphate => Thiamin monophosphate. 4-Amino-5-hydroxymethyl-2-methylpyrimidine diphosphate + 4-Methyl-5-(2-phosphooxyethyl)thiazole <=> Diphosphate + Thiamin monophosphate (R03223, EC 2.5.1.3). Catalysed by thiamine-phosphate pyrophosphorylase: thiE.
* Thiamine => 5-(2-Hydroxyethyl)-4-methylthiazole + 4-Amino-5-hydroxymethyl-2-methylpyrimidine. Thiamine + H2O <=> 4-Amino-5-hydroxymethyl-2-methylpyrimidine + 5-(2-Hydroxyethyl)-4-methylthiazole + H+ (R02133, EC 3.5.99.2). Catalysed by thiaminase (transcriptional activator TenA): K3U96_00445.
* 4-Amino-5-hydroxymethyl-2-methylpyrimidine => 4-Amino-2-methyl-5-(phosphooxymethyl)pyrimidine. ATP + 4-Amino-5-hydroxymethyl-2-methylpyrimidine <=> ADP + 4-Amino-2-methyl-5-(phosphooxymethyl)pyrimidine (R03471, EC 2.7.1.49). Catalysed by hydroxymethylpyrimidine/phosphomethylpyrimidine kinase: thiD.
* Enzyme N6-(dihydrolipoyl)lysine <=> Enzyme N6-(lipoyl)lysine. Enzyme N6-(dihydrolipoyl)lysine + NAD+ <=> Enzyme N6-(lipoyl)lysine + NADH + H+ (R07618, EC 1.8.1.4). Catalysed by dihydrolipoyl dehydrogenase: lpdA (K3U96_02380), lpdA (K3U96_19050), lpdA (K3U96_23285).
* L-Methionine => S-Adenosyl-L-methionine. Orthophosphate + Diphosphate + S-Adenosyl-L-methionine <=> ATP + L-Methionine + H2O (R00177, EC 2.5.1.6). Catalysed by S-adenosylmethionine synthetase: metK (K3U96_14460).
* Cob(I)alamin => Cobamide coenzyme. ATP + Cob(I)alamin <=> Triphosphate + Cobamide coenzyme (R01492, EC 2.5.1.17). Catalysed by cob(I)alamin adenosyltransferase: cobO.
* Reduced FMN => Dimethylbenzimidazole. Reduced FMN + Oxygen <=> Dimethylbenzimidazole + D-Erythrose 4-phosphate + H2O (R09083, EC 1.13.11.79). Catalysed by 5,6-dimethylbenzimidazole synthase: bluB (K3U96_03005).

## Other genes on the map
* folK (K3U96_02845): 2-amino-4-hydroxy-6-hydroxymethyldihydropteridine diphosphokinase [K00950; EC 2.7.6.3]

## Modules complete in this genome
* Adenine ribonucleotide biosynthesis, IMP => ADP,ATP (M00049)
* Pantothenate biosynthesis, valine/L-aspartate => pantothenate (M00119)
* Coenzyme A biosynthesis, pantothenate => CoA (M00120)
* Cobalamin biosynthesis, cobyrinate a,c-diamide => cobalamin (M00122)
* Biotin biosynthesis, pimeloyl-ACP/CoA => biotin (M00123)
* Lipoic acid biosynthesis, plants and bacteria, octanoyl-ACP => dihydrolipoyl-E2/H (M00881)
* Pyridoxal phosphate biosynthesis, R5P + glyceraldehyde-3P + glutamine => pyridoxal-P (M00916)
